Pathway: Inositol phosphate metabolism - Mycobacterium avium subsp. paratuberculosis K-10
KEGG pathway mpa00562
Organism: Mycobacterium avium subsp. paratuberculosis K-10 (Prokaryotes > Bacteria > Actinomycetota > Mycobacterium)
Genes are placed on KEGG's reference pathway by orthology. The organism may not use every step.
Class: Metabolism > Carbohydrate metabolism

Reactions
  1D-myo-Inositol 3-phosphate => myo-Inositol. 1D-myo-Inositol 3-phosphate + H2O <=> myo-Inositol + Orthophosphate (R01187, EC 3.1.3.25). Catalysed by myo-inositol-1(or 4)-monophosphatase: impA (MAP_1298), suhB (MAP_2818c), MAP_4148c.
  Inositol 1-phosphate => myo-Inositol. Inositol 1-phosphate + H2O <=> myo-Inositol + Orthophosphate (R01185, EC 3.1.3.25). Catalysed by myo-inositol-1(or 4)-monophosphatase: impA, suhB, MAP_4148c.
  3-Oxopropanoate => Acetyl-CoA. 3-Oxopropanoate + CoA + NAD+ <=> Acetyl-CoA + CO2 + NADH + H+ (R00705, EC 1.2.1.18, 1.2.1.27). Catalysed by malonate-semialdehyde dehydrogenase (acetylating) / methylmalonate-semialdehyde dehydrogenase: mmsA (MAP_4215c).
  3-Oxopropanoate => Acetyl-CoA. 3-Oxopropanoate + CoA + NADP+ <=> Acetyl-CoA + CO2 + NADPH + H+ (R00706, EC 1.2.1.18). Catalysed by malonate-semialdehyde dehydrogenase (acetylating) / methylmalonate-semialdehyde dehydrogenase: mmsA.
  Glycerone phosphate => D-Glyceraldehyde 3-phosphate. D-Glyceraldehyde 3-phosphate <=> Glycerone phosphate (R01015, EC 5.3.1.1). Catalysed by triosephosphate isomerase (TIM): tpi (MAP_1166).
  1D-myo-Inositol 3-phosphate => 1-Phosphatidyl-1D-myo-inositol 3-phosphate. 1D-myo-Inositol 3-phosphate + CDP-diacylglycerol <=> 1-Phosphatidyl-1D-myo-inositol 3-phosphate + CMP (R13328, EC 2.7.8.-). Catalysed by phosphatidylinositol phosphate synthase: pgsA (MAP_2714c).
  myo-Inositol 4-phosphate => myo-Inositol. myo-Inositol 4-phosphate + H2O <=> myo-Inositol + Orthophosphate (R01186, EC 3.1.3.25). Catalysed by myo-inositol-1(or 4)-monophosphatase: impA, suhB, MAP_4148c.
  D-Glucose 6-phosphate <=> 1D-myo-Inositol 3-phosphate (R07324, EC 5.5.1.4). Catalysed by myo-inositol-1-phosphate synthase: MAP_0060c.

Other genes on the map
  MAP_3432: hypothetical protein [K21302; EC 3.1.3.64]
